# De Novo Triacylglycerol Biosynthesis TG(22:0/15:0/24:1(15Z)) (SMP0153080)

Organism: Bos taurus
Category: Metabolite Pathway / Metabolic
Propagated by homology from SMP0019509

## Description
A triglyceride (TG, triacylglycerol, TAG, or triacylglyceride) is an ester derived from glycerol and three fatty acids. Triglycerides are the main constituents of body fat in humans and other animals, as well as vegetable fat. They are also present in the blood to enable the bidirectional transference of adipose fat and blood glucose from the liver, and are a major component of human skin oils. (Wikipedia) De novo biosynthesis of triglycerides is also known as the phosphatidic acid pathway, and it is mainly associated with the liver and adipose tissue. All membrane-localized enzymes are coloured dark green in the image. First, dihydroxyacetone phosphate (or glycerone phosphate) from glycolysis is used by the cytosolic enzyme glycerol-3-phosphate dehydrogenase [NAD(+)] to synthesize sn-glycerol 3-phosphate. Second, the mitochondrial outer membrane enzyme glycerol-3-phosphate acyltransferase esterifies an acyl-group to the sn-1 position of sn-glycerol 3-phosphate to form 1-acyl-sn-glycerol 3-phosphate (lysophosphatidic acid or LPA). The next three steps are localized to the endoplasmic reticulum membrane. The enzyme 1-acyl-sn-glycerol-3-phosphate acyltransferase converts LPA into phosphatidic acid (1,2-diacyl-sn-glycerol 3-phosphate) by esterifying an acyl-group to the sn-2 position of the glycerol backbone. Next, magnesium-dependent phosphatidate phosphatase catalyzes the conversion of phosphatidic acid into diacylglycerol. Last, the enzyme diacylglycerol O-acyltransferase synthesizes triacylglycerol from diacylglycerol and a fatty acyl-CoA.

## Proteins
Glycerol-3-phosphate dehydrogenase [NAD(+)], cytoplasmic (GPD1, Q5EA88)

## Metabolites
Coenzyme A; DG(22:0/15:0/0:0); Dihydroxyacetone phosphate; Docosanoyl-CoA; Glycerol 3-phosphate; Hydrogen Ion; LysoPA(22:0/0:0); NAD; NADH; Nervonoyl-CoA; PA(22:0/15:0); Pentadecanoyl-CoA; Phosphate; TG(22:0/15:0/24:1(15Z)); Water

## Reactions among these elements
1. Dihydroxyacetone phosphate + NADH => Glycerol 3-phosphate + NAD; enzyme: Glycerol-3-phosphate dehydrogenase [NAD(+)], cytoplasmic (GPD1)
2. Docosanoyl-CoA + Glycerol 3-phosphate => Coenzyme A + LysoPA(22:0/0:0); enzyme: Glycerol-3-phosphate acyltransferase (GNPAT)
3. LysoPA(22:0/0:0) + Pentadecanoyl-CoA => Coenzyme A + PA(22:0/15:0); enzyme: 1-Acyl-sn-glycerol-3-phosphate acyltransferase (AGPAT1)
4. PA(22:0/15:0) + Water => DG(22:0/15:0/0:0) + Phosphate; enzyme: Phosphatidate phosphatase
5. DG(22:0/15:0/0:0) + Nervonoyl-CoA => TG(22:0/15:0/24:1(15Z)) + Coenzyme A; enzyme: Diacylglycerol O-acyltransferase

## References
PMID 16305752, PMID 16276094, PMID 11860120, PMID 19393038, PMID 11827942, PMID 12077321